2-Oxocarboxylic acid metabolism - Brachyspira pilosicoli WesB
KEGG pathway bpw01210
Organism: Brachyspira pilosicoli WesB (Prokaryotes > Bacteria > Spirochaetota > Brachyspira)
Projected from a reference pathway through KEGG orthologs, so not all of it need apply to this organism.
Class: Pathway map

Citrate cycle, first carbon oxidation, oxaloacetate => 2-oxoglutarate (module M00010, complete in this genome):
(1) Oxaloacetate + Acetyl-CoA => Citrate. Citrate + CoA <=> Acetyl-CoA + H2O + Oxaloacetate (R00351, EC 2.3.3.1, 2.3.3.5). Catalysed by citrate synthase: WESB_1658.
(2) Citrate => Isocitrate. Citrate <=> cis-Aconitate + H2O (R01325, EC 4.2.1.3). Catalysed by aconitate hydratase: WESB_1660. Then: Isocitrate <=> cis-Aconitate + H2O (R01900, EC 4.2.1.3). Catalysed by aconitate hydratase: WESB_1660. Alternatively: Citrate <=> Isocitrate (R01324, EC 4.2.1.3). Catalysed by aconitate hydratase: WESB_1660.
(3) Isocitrate => 2-Oxoglutarate. Isocitrate + NADP+ <=> Oxalosuccinate + NADPH + H+ (R01899, EC 1.1.1.42). Catalysed by isocitrate dehydrogenase: WESB_1659. Then: Oxalosuccinate <=> 2-Oxoglutarate + CO2 (R00268, EC 1.1.1.42). Catalysed by isocitrate dehydrogenase: WESB_1659. Alternatively: Isocitrate + NADP+ <=> 2-Oxoglutarate + CO2 + NADPH + H+ (R00267, EC 1.1.1.42). Catalysed by isocitrate dehydrogenase: WESB_1659.

Ornithine biosynthesis, glutamate => ornithine (module M00028, complete in this genome):
(1) L-Glutamate => N-Acetyl-L-glutamate. Acetyl-CoA + L-Glutamate <=> CoA + N-Acetyl-L-glutamate (R00259, EC 2.3.1.1). Catalysed by glutamate N-acetyltransferase / amino-acid N-acetyltransferase: argJ (WESB_1051), argJ1 (WESB_2430).
(2) N-Acetyl-L-glutamate => N-Acetyl-L-glutamate 5-phosphate. ATP + N-Acetyl-L-glutamate <=> ADP + N-Acetyl-L-glutamate 5-phosphate (R02649, EC 2.7.2.8). Catalysed by acetylglutamate kinase: argB (WESB_1050).
(3) N-Acetyl-L-glutamate 5-phosphate => N-Acetyl-L-glutamate 5-semialdehyde. N-Acetyl-L-glutamate 5-semialdehyde + Orthophosphate + NADP+ <=> N-Acetyl-L-glutamate 5-phosphate + NADPH + H+ (R03443, EC 1.2.1.38). Catalysed by N-acetyl-gamma-glutamyl-phosphate reductase: argG (WESB_1052).
(4) N-Acetyl-L-glutamate 5-semialdehyde => N-Acetylornithine. N-Acetylornithine + 2-Oxoglutarate <=> N-Acetyl-L-glutamate 5-semialdehyde + L-Glutamate (R02283, EC 2.6.1.11). Catalysed by acetylornithine/N-succinyldiaminopimelate aminotransferase: argD (WESB_1049).
(5) N-Acetylornithine => L-Ornithine. N-Acetylornithine + H2O <=> Acetate + L-Ornithine (R00669, EC 3.5.1.16). Catalysed by acetylornithine deacetylase: WESB_0408. Alternatively: N-Acetylornithine + L-Glutamate <=> L-Ornithine + N-Acetyl-L-glutamate (R02282, EC 2.3.1.35). Catalysed by glutamate N-acetyltransferase / amino-acid N-acetyltransferase: argJ, argJ1.

Leucine biosynthesis, 2-oxoisovalerate => 2-oxoisocaproate (module M00432, complete in this genome):
(1) 3-Methyl-2-oxobutanoic acid + Acetyl-CoA => alpha-Isopropylmalate. alpha-Isopropylmalate + CoA <=> Acetyl-CoA + 3-Methyl-2-oxobutanoic acid + H2O (R01213, EC 2.3.3.13). Catalysed by 2-isopropylmalate synthase: leuA (WESB_1164).
(2) alpha-Isopropylmalate => (2R,3S)-3-Isopropylmalate. alpha-Isopropylmalate <=> 2-Isopropylmaleate + H2O (R03968, EC 4.2.1.33). Catalysed by 3-isopropylmalate/(R)-2-methylmalate dehydratase large subunit: WESB_1165; 3-isopropylmalate/(R)-2-methylmalate dehydratase small subunit: leuD (WESB_1166). Then: (2R,3S)-3-Isopropylmalate <=> 2-Isopropylmaleate + H2O (R04001, EC 4.2.1.33). Catalysed by 3-isopropylmalate/(R)-2-methylmalate dehydratase large subunit: WESB_1165; 3-isopropylmalate/(R)-2-methylmalate dehydratase small subunit: leuD.
(3) (2R,3S)-3-Isopropylmalate => 4-Methyl-2-oxopentanoate. (2R,3S)-3-Isopropylmalate + NAD+ <=> (2S)-2-Isopropyl-3-oxosuccinate + NADH + H+ (R04426, EC 1.1.1.85). Catalysed by 3-isopropylmalate dehydrogenase: leuB (WESB_1167). Then: 4-Methyl-2-oxopentanoate + CO2 <=> (2S)-2-Isopropyl-3-oxosuccinate (R01652). Non-enzymatic.

Valine/isoleucine biosynthesis, pyruvate => valine / 2-oxobutanoate => isoleucine (module M00019, partly present):
(1) Pyruvate => (S)-2-Acetolactate. (S)-2-Acetolactate + CO2 <=> 2 Pyruvate (R00226, EC 2.2.1.6). Catalysed by acetolactate synthase I/II/III large subunit: WESB_1161; acetolactate synthase I/III small subunit: WESB_1162.
(2) (S)-2-Acetolactate <=> 3-Hydroxy-3-methyl-2-oxobutanoic acid (R05071, EC 1.1.1.86). Catalysed by ketol-acid reductoisomerase: ilvC (WESB_1163).
(3) 3-Hydroxy-3-methyl-2-oxobutanoic acid => (R)-2,3-Dihydroxy-3-methylbutanoate. (R)-2,3-Dihydroxy-3-methylbutanoate + NADP+ <=> 3-Hydroxy-3-methyl-2-oxobutanoic acid + NADPH + H+ (R04440, EC 1.1.1.86). Catalysed by ketol-acid reductoisomerase: ilvC.
Alternative to steps 2-3: (S)-2-Acetolactate => (R)-2,3-Dihydroxy-3-methylbutanoate. (R)-2,3-Dihydroxy-3-methylbutanoate + NADP+ <=> (S)-2-Acetolactate + NADPH + H+ (R04439, EC 1.1.1.86). Catalysed by ketol-acid reductoisomerase: ilvC.
(4) (R)-2,3-Dihydroxy-3-methylbutanoate => 3-Methyl-2-oxobutanoic acid. (R)-2,3-Dihydroxy-3-methylbutanoate <=> 3-Methyl-2-oxobutanoic acid + H2O (R04441, EC 4.2.1.9). Catalysed by dihydroxy-acid dehydratase: livD (WESB_1806).
(5) 3-Methyl-2-oxobutanoic acid <=> L-Valine. Reaction R01214. No gene is listed for this step.
(6) New starting compound: 2-Oxobutanoate => (S)-2-Aceto-2-hydroxybutanoate. Pyruvate + 2-Oxobutanoate <=> (S)-2-Aceto-2-hydroxybutanoate + CO2 (R08648, EC 2.2.1.6). Catalysed by acetolactate synthase I/II/III large subunit: WESB_1161; acetolactate synthase I/III small subunit: WESB_1162.
(7) (S)-2-Aceto-2-hydroxybutanoate <=> (R)-3-Hydroxy-3-methyl-2-oxopentanoate (R05069, EC 1.1.1.86). Catalysed by ketol-acid reductoisomerase: ilvC.
(8) (R)-3-Hydroxy-3-methyl-2-oxopentanoate => (R)-2,3-Dihydroxy-3-methylpentanoate. (R)-2,3-Dihydroxy-3-methylpentanoate + NADP+ <=> (R)-3-Hydroxy-3-methyl-2-oxopentanoate + NADPH + H+ (R05068, EC 1.1.1.86). Catalysed by ketol-acid reductoisomerase: ilvC.
(9) (R)-2,3-Dihydroxy-3-methylpentanoate => (S)-3-Methyl-2-oxopentanoic acid. (R)-2,3-Dihydroxy-3-methylpentanoate <=> (S)-3-Methyl-2-oxopentanoic acid + H2O (R05070, EC 4.2.1.9). Catalysed by dihydroxy-acid dehydratase: livD.
(10) (S)-3-Methyl-2-oxopentanoic acid <=> L-Isoleucine. Reaction R02199. No gene is listed for this step.

Isoleucine biosynthesis, pyruvate => 2-oxobutanoate (module M00535, partly present):
(1) Pyruvate => (R)-2-Methylmalate. Reaction R07399. No gene is listed for this step.
(2) (R)-2-Methylmalate => 2-Methylmaleate. (R)-2-Methylmalate <=> 2-Methylmaleate + H2O (R03896, EC 4.2.1.35). Catalysed by 3-isopropylmalate/(R)-2-methylmalate dehydratase large subunit: WESB_1165; 3-isopropylmalate/(R)-2-methylmalate dehydratase small subunit: leuD.
(3) 2-Methylmaleate => D-erythro-3-Methylmalate. 2-Methylmaleate + H2O <=> D-erythro-3-Methylmalate (R03898, EC 4.2.1.35). Catalysed by 3-isopropylmalate/(R)-2-methylmalate dehydratase large subunit: WESB_1165; 3-isopropylmalate/(R)-2-methylmalate dehydratase small subunit: leuD.
(4) D-erythro-3-Methylmalate => 2-Oxobutanoate. 2-Oxobutanoate + CO2 + NADH + H+ <=> D-erythro-3-Methylmalate + NAD+ (R00994, EC 1.1.1.85). Catalysed by 3-isopropylmalate dehydrogenase: leuB.

Further reactions:
L-Aspartate => 4-Phospho-L-aspartate. ATP + L-Aspartate <=> ADP + 4-Phospho-L-aspartate (R00480, EC 2.7.2.4). Catalysed by aspartate kinase: WESB_2267.
4-Phospho-L-aspartate => L-Aspartate 4-semialdehyde. L-Aspartate 4-semialdehyde + Orthophosphate + NADP+ <=> 4-Phospho-L-aspartate + NADPH + H+ (R02291, EC 1.2.1.11). Catalysed by aspartate-semialdehyde dehydrogenase: asd (WESB_2594).
Links 2-Oxoglutarate + L-Phenylalanine and L-Glutamate + Phenylpyruvate. L-Phenylalanine + 2-Oxoglutarate <=> Phenylpyruvate + L-Glutamate (R00694, EC 2.6.1.1). Catalysed by aspartate aminotransferase: WESB_1083.
Links 2-Oxoglutarate + L-Tyrosine and L-Glutamate + 3-(4-Hydroxyphenyl)pyruvate. L-Tyrosine + 2-Oxoglutarate <=> 3-(4-Hydroxyphenyl)pyruvate + L-Glutamate (R00734, EC 2.6.1.1). Catalysed by aspartate aminotransferase: WESB_1083.
2-Oxoglutarate => Succinyl-CoA. 2 Reduced ferredoxin + Succinyl-CoA + CO2 + 2 H+ <=> 2 Oxidized ferredoxin + 2-Oxoglutarate + CoA (R01197, EC 1.2.7.11, 1.2.7.3). Catalysed by 2-oxoglutarate/2-oxoacid ferredoxin oxidoreductase subunit alpha: WESB_0356; 2-oxoglutarate/2-oxoacid ferredoxin oxidoreductase subunit beta: WESB_0357; 2-oxoglutarate ferredoxin oxidoreductase subunit delta: WESB_0355; 2-oxoglutarate ferredoxin oxidoreductase subunit gamma: WESB_0358.
2-Oxoadipate <=> L-2-Aminoadipate. L-2-Aminoadipate + 2-Oxoglutarate <=> 2-Oxoadipate + L-Glutamate (R01939, EC 2.6.1.39). Catalysed by 2-aminoadipate transaminase: WESB_0172, WESB_1392.
Pyruvate => Acetyl-CoA. 2 Reduced ferredoxin + Acetyl-CoA + CO2 + 2 H+ <=> 2 Oxidized ferredoxin + Pyruvate + CoA (R01196, EC 1.2.7.1, 1.2.7.11). Catalysed by pyruvate ferredoxin oxidoreductase alpha subunit: WESB_2259; pyruvate ferredoxin oxidoreductase gamma subunit: WESB_2260; 2-oxoglutarate/2-oxoacid ferredoxin oxidoreductase subunit alpha: WESB_0356; 2-oxoglutarate/2-oxoacid ferredoxin oxidoreductase subunit beta: WESB_0357.
2-Oxobutanoate => Propanoyl-CoA. 2 Oxidized ferredoxin + 2-Oxobutanoate + CoA <=> 2 Reduced ferredoxin + Propanoyl-CoA + CO2 + 2 H+ (R01199, EC 1.2.7.1). Catalysed by pyruvate ferredoxin oxidoreductase alpha subunit: WESB_2259; pyruvate ferredoxin oxidoreductase gamma subunit: WESB_2260.
Oxaloacetate <=> L-Aspartate. L-Aspartate + 2-Oxoglutarate <=> Oxaloacetate + L-Glutamate (R00355, EC 2.6.1.1). Catalysed by aspartate aminotransferase: WESB_1083.
alpha-Isopropylmalate => (2R,3S)-3-Isopropylmalate. (2R,3S)-3-Isopropylmalate <=> alpha-Isopropylmalate (R10170, EC 4.2.1.33). Catalysed by 3-isopropylmalate/(R)-2-methylmalate dehydratase large subunit: WESB_1165; 3-isopropylmalate/(R)-2-methylmalate dehydratase small subunit: leuD.
(2R,3S)-3-Isopropylmalate => 4-Methyl-2-oxopentanoate. (2R,3S)-3-Isopropylmalate + NAD+ <=> 4-Methyl-2-oxopentanoate + CO2 + NADH + H+ (R10052, EC 1.1.1.85). Catalysed by 3-isopropylmalate dehydrogenase: leuB.
L-Alanine <=> Pyruvate. L-Alanine + Glyoxylate <=> Pyruvate + Glycine (R00369, EC 2.6.1.-). Catalysed by 2-aminoadipate transaminase: WESB_0172, WESB_1392.
2-(2'-Methylthio)ethylmalic acid <=> 3-(2'-Methylthio)ethylmalic acid (R08620, EC 4.2.1.170). Catalysed by 3-isopropylmalate/(R)-2-methylmalate dehydratase large subunit: WESB_1165.
2-(3'-Methylthio)propylmalic acid <=> 3-(3'-Methylthio)propylmalic acid (R08624, EC 4.2.1.170). Catalysed by 3-isopropylmalate/(R)-2-methylmalate dehydratase large subunit: WESB_1165.
2-(4'-Methylthio)butylmalic acid <=> 3-(4'-Methylthio)butylmalic acid (R08628, EC 4.2.1.170). Catalysed by 3-isopropylmalate/(R)-2-methylmalate dehydratase large subunit: WESB_1165.
2-(5'-Methylthio)pentylmalic acid <=> 3-(5'-Methylthio)pentylmalic acid (R08634, EC 4.2.1.170). Catalysed by 3-isopropylmalate/(R)-2-methylmalate dehydratase large subunit: WESB_1165.
2-(6'-Methylthio)hexylmalic acid <=> 3-(6'-Methylthio)hexylmalic acid (R08641, EC 4.2.1.170). Catalysed by 3-isopropylmalate/(R)-2-methylmalate dehydratase large subunit: WESB_1165.
2-(7'-Methylthio)heptylmalic acid <=> 3-(7'-Methylthio)heptylmalic acid (R08645, EC 4.2.1.170). Catalysed by 3-isopropylmalate/(R)-2-methylmalate dehydratase large subunit: WESB_1165.

Modules complete in this genome:
Ornithine biosynthesis, glutamate => ornithine (M00028)
Citrate cycle, first carbon oxidation, oxaloacetate => 2-oxoglutarate (M00010)
Leucine biosynthesis, 2-oxoisovalerate => 2-oxoisocaproate (M00432)
